Carotenoid biosynthesis in Kineococcus radiotolerans SRS30216 = ATCC BAA-149
Subsystem of KBase model GCF_000017305.1, a genome-scale metabolic model of Kineococcus radiotolerans SRS30216 = ATCC BAA-149. It holds 3 reactions and 1 gene.
The model file names no subsystems; reactions are grouped by the subsystem or pathway that their identifiers have in BiGG, VMH, KEGG or MetaCyc, so a group may be only a fragment of its pathway.

1. Geranylgeranyl-diphosphate:geranylgeranyl-diphosphate geranylgeranyltransferase (rxn01489_c0), EC 2.5.1.32, 2.5.1.99
   2 Geranylgeranyl diphosphate -> PPi + H+ + Prephytoene diphosphate  (cytosol)
   Genes: KRAD_RS17850

2. prephytoene diphosphate:geranylgeranyl-diphosphate geranylgeranyltransferase (rxn02945_c0), EC 2.5.1.32
   Prephytoene diphosphate -> PPi + H+ + 15-cis-Phytoene  (cytosol)
   Genes: KRAD_RS17850

3. prephytoene diphosphate:geranylgeranyl-diphosphate geranylgeranyltransferase (rxn05031_c0), EC 2.5.1.32
   Prephytoene diphosphate -> PPi + H+ + Phytoene  (cytosol)
   Genes: KRAD_RS17850